A KEGG organism pathway
Organism: Leucobacter rhizosphaerae (Prokaryotes > Bacteria > Actinomycetota > Leucobacter) (part 2 of 2)
Derived from the reference map by orthology, which does not show that the pathway is active here.

Further reactions:
* L-Glutamate <=> 2-Oxoglutarate. L-Glutamate + NAD+ + H2O <=> 2-Oxoglutarate + Ammonia + NADH + H+ (R00243, EC 1.4.1.2). Catalysed by glutamate dehydrogenase: MUN76_08200.
* 2-Oxoglutarate <=> Succinyl-CoA. 2-Oxoglutarate + CoA + NAD+ <=> Succinyl-CoA + CO2 + NADH + H+ (R08549, EC 1.2.1.105). Catalysed by dihydrolipoyl dehydrogenase: lpdA; multifunctional 2-oxoglutarate metabolism enzyme: MUN76_04840.
* L-Glutamate <=> 4-Aminobutanoate. L-Glutamate <=> 4-Aminobutanoate + CO2 (R00261, EC 4.1.1.15). Catalysed by glutamate decarboxylase: MUN76_10245.
* 4-Aminobutanoate <=> Succinate semialdehyde. 4-Aminobutanoate + 2-Oxoglutarate <=> Succinate semialdehyde + L-Glutamate (R01648, EC 2.6.1.19). Catalysed by 4-aminobutyrate aminotransferase / (S)-3-amino-2-methylpropionate transaminase / 5-aminovalerate transaminase: gabT, MUN76_14805.
* L-Glutamate <=> L-Glutamyl-tRNA(Glu). tRNA(Glu) + L-Glutamate + ATP <=> L-Glutamyl-tRNA(Glu) + Diphosphate + AMP (R05578, EC 6.1.1.17). Catalysed by glutamyl-tRNA synthetase: gluQRS (MUN76_03345), gltX (MUN76_03970).
* L-Glutamyl-tRNA(Glu) <=> (S)-4-Amino-5-oxopentanoate. L-Glutamyl-tRNA(Glu) + NADPH + H+ <=> (S)-4-Amino-5-oxopentanoate + tRNA(Glu) + NADP+ (R04109, EC 1.2.1.70). Catalysed by glutamyl-tRNA reductase: MUN76_03570.
* (S)-4-Amino-5-oxopentanoate <=> 5-Aminolevulinate. 5-Aminolevulinate <=> (S)-4-Amino-5-oxopentanoate (R02272, EC 5.4.3.8). Catalysed by glutamate-1-semialdehyde 2,1-aminomutase: MUN76_06400.
* 5-Aminolevulinate <=> Porphobilinogen. 2 5-Aminolevulinate <=> Porphobilinogen + 2 H2O (R00036, EC 4.2.1.24). Catalysed by porphobilinogen synthase: hemB (MUN76_03545).
* Porphobilinogen <=> Hydroxymethylbilane. 4 Porphobilinogen + H2O <=> Hydroxymethylbilane + 4 Ammonia (R00084, EC 2.5.1.61). Catalysed by hydroxymethylbilane synthase: hemC (MUN76_03555).
* Hydroxymethylbilane <=> Uroporphyrinogen III. Hydroxymethylbilane <=> Uroporphyrinogen III + H2O (R03165, EC 4.2.1.75). Catalysed by uroporphyrinogen-III synthase: MUN76_03550, MUN76_08690.
* Isocitrate <=> Glyoxylate. Isocitrate <=> Succinate + Glyoxylate (R00479, EC 4.1.3.1). Catalysed by isocitrate/methylisocitrate lyase: MUN76_01830.
* 3-Phospho-D-glycerate <=> 3-Phosphonooxypyruvate. 3-Phospho-D-glycerate + NAD+ <=> 3-Phosphonooxypyruvate + NADH + H+ (R01513, EC 1.1.1.95). Catalysed by D-3-phosphoglycerate dehydrogenase / 2-oxoglutarate reductase: serA (MUN76_00470), MUN76_08920, MUN76_08950, MUN76_09410.
* D-Fructose 6-phosphate <=> D-Fructose 1,6-bisphosphate. Diphosphate + D-Fructose 6-phosphate <=> Orthophosphate + D-Fructose 1,6-bisphosphate (R00764, EC 2.7.1.90). Catalysed by ATP-dependent phosphofructokinase / diphosphate-dependent phosphofructokinase: MUN76_06650.
* D-Ribose 5-phosphate <=> 5-Phospho-alpha-D-ribose 1-diphosphate. ATP + D-Ribose 5-phosphate <=> AMP + 5-Phospho-alpha-D-ribose 1-diphosphate (R01049, EC 2.7.6.1). Catalysed by ribose-phosphate pyrophosphokinase: MUN76_14980.
* L-Serine <=> O-Acetyl-L-serine. L-Serine + Acetyl-CoA <=> O-Acetyl-L-serine + CoA (R00586, EC 2.3.1.30). Catalysed by serine O-acetyltransferase: cysE (MUN76_14720).
* Hydrogen sulfide + O-Acetyl-L-serine <=> Acetate + L-Cysteine. O-Acetyl-L-serine + Hydrogen sulfide <=> L-Cysteine + Acetate (R00897, EC 2.5.1.47). Catalysed by cysteine synthase: cysK (MUN76_11540), cysK (MUN76_14725).
* L-Serine <=> 5,10-Methylenetetrahydromethanopterin. L-Serine + 5,6,7,8-Tetrahydromethanopterin <=> 5,10-Methylenetetrahydromethanopterin + Glycine + H2O (R09099, EC 2.1.2.1). Catalysed by glycine hydroxymethyltransferase: MUN76_07260.
* 2-Phospho-D-glycerate <=> 3-Phospho-D-glycerate (R01518, EC 5.4.2.11). Catalysed by 2,3-bisphosphoglycerate-dependent phosphoglycerate mutase: MUN76_13325.
* alpha-D-Glucose 6-phosphate <=> beta-D-Fructose 6-phosphate (R02740, EC 5.3.1.9). Catalysed by glucose-6-phosphate isomerase: MUN76_02980.
* Phenol <=> Catechol. Phenol + Oxygen + NADPH + H+ <=> Catechol + NADP+ + H2O (R00815, EC 1.14.13.7). Catalysed by phenol 2-monooxygenase (NADPH): MUN76_04420.
* 3,4-Dihydroxybenzoate <=> 3-Carboxy-cis,cis-muconate. 3,4-Dihydroxybenzoate + Oxygen <=> 3-Carboxy-cis,cis-muconate (R01631, EC 1.13.11.3). Catalysed by protocatechuate 3,4-dioxygenase, alpha subunit: pcaG (MUN76_08445); protocatechuate 3,4-dioxygenase, beta subunit: pcaH (MUN76_08450).
* 4-Hydroxybenzoate <=> 3,4-Dihydroxybenzoate. 4-Hydroxybenzoate + Oxygen + NADPH + H+ <=> 3,4-Dihydroxybenzoate + NADP+ + H2O (R01298, EC 1.14.13.2). Catalysed by p-hydroxybenzoate 3-monooxygenase: MUN76_08465.
* 2,3-Dihydroxytoluene <=> 2-Hydroxy-6-keto-2,4-heptadienoate. 2,3-Dihydroxytoluene + Oxygen <=> 2-Hydroxy-6-keto-2,4-heptadienoate (R04089, EC 1.13.11.2). Catalysed by catechol 2,3-dioxygenase: MUN76_05355, MUN76_10290.
* S-(Hydroxymethyl)glutathione <=> S-Formylglutathione. S-(Hydroxymethyl)glutathione + NAD+ <=> S-Formylglutathione + NADH + H+ (R06983, EC 1.1.1.284). Catalysed by S-(hydroxymethyl)glutathione dehydrogenase / alcohol dehydrogenase: MUN76_06325, MUN76_08355, MUN76_08365, MUN76_11725, MUN76_11875, MUN76_14675.
* 3-Cresol <=> 2,3-Dihydroxytoluene. 3-Cresol + Oxygen + NADPH + H+ <=> 2,3-Dihydroxytoluene + NADP+ + H2O (R03566, EC 1.14.13.7). Catalysed by phenol 2-monooxygenase (NADPH): MUN76_04420.
* 4-Cresol <=> 4-Hydroxybenzaldehyde. 4-Cresol + 4 Oxidized azurin + H2O <=> 4-Hydroxybenzaldehyde + 4 Reduced azurin + 4 H+ (R02675, EC 1.17.9.1). Catalysed by 4-cresol dehydrogenase (hydroxylating) flavoprotein subunit: MUN76_10360.
* 2-Dehydro-3-deoxy-D-gluconate <=> (4S)-4,6-Dihydroxy-2,5-dioxohexanoate. 2-Dehydro-3-deoxy-D-gluconate + NAD+ <=> (4S)-4,6-Dihydroxy-2,5-dioxohexanoate + NADH + H+ (R01542, EC 1.1.1.127). Catalysed by 2-dehydro-3-deoxy-D-gluconate 5-dehydrogenase: MUN76_08915.
* L-Aspartate 4-semialdehyde <=> (2S,4S)-4-Hydroxy-2,3,4,5-tetrahydrodipicolinate. L-Aspartate 4-semialdehyde + Pyruvate <=> (2S,4S)-4-Hydroxy-2,3,4,5-tetrahydrodipicolinate + H2O (R10147, EC 4.3.3.7). Catalysed by 4-hydroxy-tetrahydrodipicolinate synthase: dapA (MUN76_00515), MUN76_07500, MUN76_10845.
* 2-Oxohept-3-enedioate <=> 2,4-Dihydroxyhept-2-enedioate. 2-Oxohept-3-enedioate + H2O <=> 2,4-Dihydroxyhept-2-enedioate (R04132, EC 4.2.1.-). Catalysed by 2-oxo-hept-3-ene-1,7-dioate hydratase: MUN76_04690.
* 3-Oxopimeloyl-CoA <=> Glutaryl-CoA. 3-Oxopimeloyl-CoA + CoA <=> Glutaryl-CoA + Acetyl-CoA (R05586, EC 2.3.1.16). Catalysed by acetyl-CoA acyltransferase: MUN76_02685.
* Ammonia <=> L-Glutamine. ATP + L-Glutamate + Ammonia <=> ADP + Orthophosphate + L-Glutamine (R00253, EC 6.3.1.2). Catalysed by glutamine synthetase: glnA (MUN76_02570), glnA (MUN76_02580), MUN76_04870, MUN76_06360, MUN76_11490, MUN76_14445.
* Acrylic acid <=> Acrylamide. Acrylic acid + Ammonia <=> Acrylamide + H2O (R05551, EC 3.5.1.4). Catalysed by amidase: MUN76_09355, MUN76_14960.
* 3-Oxoadipate <=> 3-Oxoadipyl-CoA. Succinyl-CoA + 3-Oxoadipate <=> Succinate + 3-Oxoadipyl-CoA (R02990, EC 2.8.3.6). Catalysed by 3-oxoadipate CoA-transferase, alpha subunit: MUN76_08260; 3-oxoadipate CoA-transferase, beta subunit: MUN76_08255.
* Anthraniloyl-CoA <=> 2-Amino-5-oxocyclohex-1-enecarbonyl-CoA. Anthraniloyl-CoA + Oxygen + 2 NADH + 2 H+ <=> 2-Amino-5-oxocyclohex-1-enecarbonyl-CoA + H2O + 2 NAD+ (R03998, EC 1.14.13.40). Catalysed by anthraniloyl-CoA monooxygenase: MUN76_13535.
* Anthraniloyl-CoA <=> 2-Amino-5-oxocyclohex-1-enecarbonyl-CoA. Anthraniloyl-CoA + Oxygen + 2 NADPH + 2 H+ <=> 2-Amino-5-oxocyclohex-1-enecarbonyl-CoA + H2O + 2 NADP+ (R03999, EC 1.14.13.40). Catalysed by anthraniloyl-CoA monooxygenase: MUN76_13535.
* D-Glucose 1-phosphate <=> UDP-glucose. UTP + D-Glucose 1-phosphate <=> Diphosphate + UDP-glucose (R00289, EC 2.7.7.9). Catalysed by UTP--glucose-1-phosphate uridylyltransferase: MUN76_13200.
* O-Phospho-L-serine <=> L-Serine. O-Phospho-L-serine + H2O <=> L-Serine + Orthophosphate (R00582, EC 3.1.3.3). Catalysed by phosphoserine phosphatase: serB (MUN76_03075).
* Ethanol <=> Acetaldehyde. Ethanol + NAD+ <=> Acetaldehyde + NADH + H+ (R00754, EC 1.1.1.1). Catalysed by S-(hydroxymethyl)glutathione dehydrogenase / alcohol dehydrogenase: MUN76_06325, MUN76_08355, MUN76_08365, MUN76_11725, MUN76_11875, MUN76_14675; alcohol dehydrogenase, propanol-preferring: adhP (MUN76_04000), MUN76_13415.
* D-Fructose 1-phosphate <=> Glycerone phosphate. D-Fructose 1-phosphate <=> Glycerone phosphate + D-Glyceraldehyde (R02568, EC 4.1.2.13). Catalysed by fructose-bisphosphate aldolase, class II: MUN76_00305, fbaA.
* beta-D-Glucose <=> beta-D-Glucose 6-phosphate. ATP + beta-D-Glucose <=> ADP + beta-D-Glucose 6-phosphate (R01600, EC 2.7.1.2). Catalysed by glucokinase: MUN76_07195.
* alpha-D-Glucose <=> alpha-D-Glucose 6-phosphate. ATP + alpha-D-Glucose <=> ADP + alpha-D-Glucose 6-phosphate (R01786, EC 2.7.1.2). Catalysed by glucokinase: MUN76_07195.
* myo-Inositol <=> 2,4,6/3,5-Pentahydroxycyclohexanone. myo-Inositol + NAD+ <=> 2,4,6/3,5-Pentahydroxycyclohexanone + NADH + H+ (R01183, EC 1.1.1.18). Catalysed by myo-inositol 2-dehydrogenase / D-chiro-inositol 1-dehydrogenase: MUN76_09365, iolG (MUN76_09440), MUN76_09500.
* 2,4,6/3,5-Pentahydroxycyclohexanone <=> 3D-3,5/4-Trihydroxycyclohexane-1,2-dione. 2,4,6/3,5-Pentahydroxycyclohexanone <=> 3D-3,5/4-Trihydroxycyclohexane-1,2-dione + H2O (R02782, EC 4.2.1.44). Catalysed by inosose dehydratase: MUN76_09380, MUN76_09505.
* 3D-3,5/4-Trihydroxycyclohexane-1,2-dione <=> 5-Deoxy-D-glucuronate. 3D-3,5/4-Trihydroxycyclohexane-1,2-dione + H2O <=> 5-Deoxy-D-glucuronate (R08603, EC 3.7.1.22). Catalysed by 3D-(3,5/4)-trihydroxycyclohexane-1,2-dione acylhydrolase (decyclizing): iolD (MUN76_09420), iolD (MUN76_09510).
* 5-Deoxy-D-glucuronate <=> 2-Deoxy-5-keto-D-gluconic acid (R08503, EC 5.3.1.30). Catalysed by 5-deoxy-glucuronate isomerase: iolB (MUN76_09515).
* 2-Deoxy-5-keto-D-gluconic acid <=> 2-Deoxy-5-keto-D-gluconic acid 6-phosphate. 2-Deoxy-5-keto-D-gluconic acid + ATP <=> 2-Deoxy-5-keto-D-gluconic acid 6-phosphate + ADP (R05661, EC 2.7.1.92). Catalysed by 5-dehydro-2-deoxygluconokinase: iolC (MUN76_09530).
* Pyridoxine <=> Pyridoxal. Pyridoxine + NADP+ <=> Pyridoxal + NADPH + H+ (R01708, EC 1.1.1.65). Catalysed by pyridoxine 4-dehydrogenase: MUN76_14985.
* L-Homoserine <=> O-Phospho-L-homoserine. ATP + L-Homoserine <=> ADP + O-Phospho-L-homoserine (R01771, EC 2.7.1.39). Catalysed by homoserine kinase: thrB (MUN76_14695).
* O-Phospho-L-homoserine <=> L-Threonine. O-Phospho-L-homoserine + H2O <=> L-Threonine + Orthophosphate (R01466, EC 4.2.3.1). Catalysed by threonine synthase: thrC (MUN76_04070).
* L-Threonine <=> Glycine. L-Threonine <=> Glycine + Acetaldehyde (R00751, EC 4.1.2.48). Catalysed by threonine aldolase: MUN76_08610.
* L-Homoserine <=> L-Aspartate 4-semialdehyde. L-Homoserine + NAD+ <=> L-Aspartate 4-semialdehyde + NADH + H+ (R01773, EC 1.1.1.3). Catalysed by homoserine dehydrogenase: MUN76_14690.
* L-Homoserine <=> L-Aspartate 4-semialdehyde. L-Homoserine + NADP+ <=> L-Aspartate 4-semialdehyde + NADPH + H+ (R01775, EC 1.1.1.3). Catalysed by homoserine dehydrogenase: MUN76_14690.
* L-Homoserine <=> O-Succinyl-L-homoserine. Succinyl-CoA + L-Homoserine <=> CoA + O-Succinyl-L-homoserine (R01777, EC 2.3.1.46). Catalysed by homoserine O-acetyltransferase/O-succinyltransferase: MUN76_04820.
* L-Rhamnose <=> L-Rhamnulose (R02437, EC 5.3.1.14). Catalysed by L-rhamnose isomerase / sugar isomerase: rhaI (MUN76_00260).
* L-Rhamnulose <=> L-Rhamnulose 1-phosphate. ATP + L-Rhamnulose <=> ADP + L-Rhamnulose 1-phosphate (R03014, EC 2.7.1.5). Catalysed by rhamnulokinase: MUN76_00350, MUN76_00375.
* 2-Dehydro-3-deoxy-L-rhamnonate <=> 2,4-Diketo-3-deoxy-L-fuconate. 2-Dehydro-3-deoxy-L-rhamnonate + NAD+ <=> 2,4-Diketo-3-deoxy-L-fuconate + NADH + H+ (R11339, EC 1.1.1.401). Catalysed by 2-dehydro-3-deoxy-L-rhamnonate dehydrogenase (NAD+): MUN76_05855.
* 2,4-Diketo-3-deoxy-L-fuconate <=> (S)-Lactate. 2,4-Diketo-3-deoxy-L-fuconate + H2O <=> (S)-Lactate + Pyruvate (R10691, EC 3.7.1.26). Catalysed by 2,4-didehydro-3-deoxy-L-rhamnonate hydrolase: MUN76_00020.
* 4-Hydroxyphenylacetate <=> 3,4-Dihydroxyphenylacetate. 4-Hydroxyphenylacetate + Oxygen + NADH + H+ <=> 3,4-Dihydroxyphenylacetate + NAD+ + H2O (R02698, EC 1.14.14.9). Catalysed by 4-hydroxyphenylacetate 3-monooxygenase: hpaB (MUN76_10945); flavin reductase (NADH): MUN76_10370.
* N-Succinyl-LL-2,6-diaminoheptanedioate <=> LL-2,6-Diaminoheptanedioate. N-Succinyl-LL-2,6-diaminoheptanedioate + H2O <=> Succinate + LL-2,6-Diaminoheptanedioate (R02734, EC 3.5.1.18). Catalysed by succinyl-diaminopimelate desuccinylase: dapE (MUN76_00825).
* LL-2,6-Diaminoheptanedioate <=> meso-2,6-Diaminoheptanedioate (R02735, EC 5.1.1.7). Catalysed by diaminopimelate epimerase: dapF (MUN76_00585).
* meso-2,6-Diaminoheptanedioate <=> L-Lysine. meso-2,6-Diaminoheptanedioate <=> L-Lysine + CO2 (R00451, EC 4.1.1.20). Catalysed by diaminopimelate decarboxylase: lysA (MUN76_04255), MUN76_05835, lysA (MUN76_11195), lysA (MUN76_14685).
* Vanillate <=> 3,4-Dihydroxybenzoate. Vanillate + Oxygen + NADH + H+ <=> 3,4-Dihydroxybenzoate + NAD+ + H2O + Formaldehyde (R05274, EC 1.14.13.82). Catalysed by vanillate monooxygenase: MUN76_08415; vanillate monooxygenase ferredoxin subunit: MUN76_08410.
* 2-Carboxy-2,5-dihydro-5-oxofuran-2-acetate <=> 3-Carboxy-cis,cis-muconate (R03307, EC 5.5.1.2). Catalysed by 3-carboxy-cis,cis-muconate cycloisomerase: MUN76_08440.
* 2-Carboxy-2,5-dihydro-5-oxofuran-2-acetate <=> 2-Oxo-2,3-dihydrofuran-5-acetate. 2-Carboxy-2,5-dihydro-5-oxofuran-2-acetate <=> 2-Oxo-2,3-dihydrofuran-5-acetate + CO2 (R03470, EC 4.1.1.44). Catalysed by 4-carboxymuconolactone decarboxylase: pcaC (MUN76_08430), MUN76_11040, MUN76_14875.
* D-Allose 6-phosphate <=> D-Allulose 6-phosphate (R09030, EC 5.3.1.6). Catalysed by ribose 5-phosphate isomerase B: MUN76_01615.
* 7-Methyl-3-oxo-6-octenoyl-CoA <=> 5-Methylhex-4-enoyl-CoA + Acetyl-CoA. 7-Methyl-3-oxo-6-octenoyl-CoA + CoA <=> 5-Methylhex-4-enoyl-CoA + Acetyl-CoA (R08091, EC 2.3.1.16). Catalysed by acetyl-CoA acyltransferase: MUN76_02685.
* (2E)-5-Methylhexa-2,4-dienoyl-CoA <=> 3-Hydroxy-5-methylhex-4-enoyl-CoA. (2E)-5-Methylhexa-2,4-dienoyl-CoA + H2O <=> 3-Hydroxy-5-methylhex-4-enoyl-CoA (R08093, EC 4.2.1.17). Catalysed by enoyl-CoA hydratase: MUN76_00760.
* 5-Methyl-3-oxo-4-hexenoyl-CoA <=> 3-Methylcrotonyl-CoA. 5-Methyl-3-oxo-4-hexenoyl-CoA + CoA <=> 3-Methylcrotonyl-CoA + Acetyl-CoA (R08095, EC 2.3.1.16). Catalysed by acetyl-CoA acyltransferase: MUN76_02685.
* O-Phospho-L-serine <=> 3-Phosphonooxypyruvate. O-Phospho-L-serine + 2-Oxoglutarate <=> 3-Phosphonooxypyruvate + L-Glutamate (R04173, EC 2.6.1.52). Catalysed by phosphoserine aminotransferase: serC (MUN76_13115).
* 2,3,4,5-Tetrahydrodipicolinate <=> (2S,4S)-4-Hydroxy-2,3,4,5-tetrahydrodipicolinate. 2,3,4,5-Tetrahydrodipicolinate + NAD+ + H2O <=> (2S,4S)-4-Hydroxy-2,3,4,5-tetrahydrodipicolinate + NADH + H+ (R04198, EC 1.17.1.8). Catalysed by 4-hydroxy-tetrahydrodipicolinate reductase: dapB (MUN76_00490).
* 2,3,4,5-Tetrahydrodipicolinate <=> (2S,4S)-4-Hydroxy-2,3,4,5-tetrahydrodipicolinate. 2,3,4,5-Tetrahydrodipicolinate + NADP+ + H2O <=> (2S,4S)-4-Hydroxy-2,3,4,5-tetrahydrodipicolinate + NADPH + H+ (R04199, EC 1.17.1.8). Catalysed by 4-hydroxy-tetrahydrodipicolinate reductase: dapB.
* 2,3,4,5-Tetrahydrodipicolinate <=> N-Succinyl-2-L-amino-6-oxoheptanedioate. Succinyl-CoA + 2,3,4,5-Tetrahydrodipicolinate + H2O <=> CoA + N-Succinyl-2-L-amino-6-oxoheptanedioate (R04365, EC 2.3.1.117). Catalysed by 2,3,4,5-tetrahydropyridine-2,6-dicarboxylate N-succinyltransferase: dapD (MUN76_00820).
* N-Succinyl-LL-2,6-diaminoheptanedioate <=> N-Succinyl-2-L-amino-6-oxoheptanedioate. N-Succinyl-LL-2,6-diaminoheptanedioate + 2-Oxoglutarate <=> N-Succinyl-2-L-amino-6-oxoheptanedioate + L-Glutamate (R04475, EC 2.6.1.17). Catalysed by N-succinyldiaminopimelate aminotransferase: MUN76_07995.
* 3-Sulfocatechol <=> 2-Hydroxymuconate. 3-Sulfocatechol + Oxygen + H2O <=> 2-Hydroxymuconate + Sulfite (R07795, EC 1.13.11.2). Catalysed by catechol 2,3-dioxygenase: MUN76_05355, MUN76_10290.
* Chloroacetaldehyde <=> Chloroacetic acid. Chloroacetaldehyde + NAD+ + H2O <=> Chloroacetic acid + NADH + H+ (R05286, EC 1.2.1.3). Catalysed by aldehyde dehydrogenase (NAD+): MUN76_06630, MUN76_08395.
* Chloroacetic acid <=> Glycolate. Chloroacetic acid + H2O <=> Glycolate + Hydrochloric acid (R05287, EC 3.8.1.2, 3.8.1.3). Catalysed by 2-haloacid dehalogenase: MUN76_09585, MUN76_09605; haloacetate dehalogenase: MUN76_10405.
* trans-3-Chloro-2-propene-1-ol <=> trans-3-Chloroallyl aldehyde. trans-3-Chloro-2-propene-1-ol + NAD+ <=> trans-3-Chloroallyl aldehyde + NADH + H+ (R05233, EC 1.1.1.1). Catalysed by S-(hydroxymethyl)glutathione dehydrogenase / alcohol dehydrogenase: MUN76_06325, MUN76_08355, MUN76_08365, MUN76_11725, MUN76_11875, MUN76_14675; alcohol dehydrogenase, propanol-preferring: adhP, MUN76_13415.
* trans-3-Chloroallyl aldehyde <=> trans-3-Chloroacrylic acid. trans-3-Chloroallyl aldehyde + H2O <=> trans-3-Chloroacrylic acid + 2 H+ (R05237, EC 1.2.1.3). Catalysed by aldehyde dehydrogenase (NAD+): MUN76_06630, MUN76_08395.
* cis-3-Chloro-2-propene-1-ol <=> cis-3-Chloroallyl aldehyde. cis-3-Chloro-2-propene-1-ol + NAD+ <=> cis-3-Chloroallyl aldehyde + NADH + H+ (R05234, EC 1.1.1.1). Catalysed by S-(hydroxymethyl)glutathione dehydrogenase / alcohol dehydrogenase: MUN76_06325, MUN76_08355, MUN76_08365, MUN76_11725, MUN76_11875, MUN76_14675; alcohol dehydrogenase, propanol-preferring: adhP, MUN76_13415.
* cis-3-Chloroallyl aldehyde <=> cis-3-Chloroacrylic acid. cis-3-Chloroallyl aldehyde + H2O <=> cis-3-Chloroacrylic acid + 2 H+ (R05238, EC 1.2.1.3). Catalysed by aldehyde dehydrogenase (NAD+): MUN76_06630, MUN76_08395.
* 2,4-Dichlorophenol <=> 3,5-Dichlorocatechol. 2,4-Dichlorophenol + Oxygen + NADPH + H+ <=> 3,5-Dichlorocatechol + NADP+ + H2O (R03997, EC 1.14.13.20). Catalysed by 2,4-dichlorophenol 6-monooxygenase: MUN76_11660.
* 3-Vinylcatechol <=> 2-Hydroxy-6-oxoocta-2,4,7-trienoate. 3-Vinylcatechol + Oxygen <=> 2-Hydroxy-6-oxoocta-2,4,7-trienoate (R05404, EC 1.13.11.2). Catalysed by catechol 2,3-dioxygenase: MUN76_05355, MUN76_10290.
* Benzoylacetyl-CoA <=> Benzoyl-CoA. Benzoylacetyl-CoA + CoA <=> Benzoyl-CoA + Acetyl-CoA (R05506, EC 2.3.1.16). Catalysed by acetyl-CoA acyltransferase: MUN76_02685.
* Phenylpropanoate <=> cis-3-(Carboxy-ethyl)-3,5-cyclo-hexadiene-1,2-diol. Phenylpropanoate + Oxygen + NADH + H+ <=> cis-3-(Carboxy-ethyl)-3,5-cyclo-hexadiene-1,2-diol + NAD+ (R06782, EC 1.14.12.19). Catalysed by 3-phenylpropionate/trans-cinnamate dioxygenase ferredoxin reductase component: MUN76_08975; 3-phenylpropionate/trans-cinnamate dioxygenase ferredoxin component: MUN76_03020.
* 4-Chlorophenol <=> 4-Chlorocatechol. 4-Chlorophenol + Oxygen + NADPH + H+ <=> 4-Chlorocatechol + NADP+ + H2O (R05441, EC 1.14.13.20). Catalysed by 2,4-dichlorophenol 6-monooxygenase: MUN76_11660.
* 4-Chlorocatechol <=> 5-Chloro-2-hydroxymuconic semialdehyde. 4-Chlorocatechol + Oxygen <=> 5-Chloro-2-hydroxymuconic semialdehyde (R05406, EC 1.13.11.2). Catalysed by catechol 2,3-dioxygenase: MUN76_05355, MUN76_10290.
* Ferulate <=> Feruloyl-CoA. Ferulate + CoA + ATP <=> Feruloyl-CoA + Products of ATP breakdown (R05744, EC 6.2.1.34). Catalysed by trans-feruloyl-CoA synthase: MUN76_08310.
* 1-Hydroxymethylnaphthalene <=> 1-Naphthaldehyde. 1-Hydroxymethylnaphthalene + NAD+ <=> 1-Naphthaldehyde + NADH + H+ (R06917, EC 1.1.1.1). Catalysed by S-(hydroxymethyl)glutathione dehydrogenase / alcohol dehydrogenase: MUN76_06325, MUN76_08355, MUN76_08365, MUN76_11725, MUN76_11875, MUN76_14675; alcohol dehydrogenase, propanol-preferring: adhP, MUN76_13415.
* (2-Naphthyl)methanol <=> 2-Naphthaldehyde. (2-Naphthyl)methanol + NAD+ <=> 2-Naphthaldehyde + NADH + H+ (R06927, EC 1.1.1.1). Catalysed by S-(hydroxymethyl)glutathione dehydrogenase / alcohol dehydrogenase: MUN76_06325, MUN76_08355, MUN76_08365, MUN76_11725, MUN76_11875, MUN76_14675; alcohol dehydrogenase, propanol-preferring: adhP, MUN76_13415.
* 2-Phenylacetamide <=> Phenylacetic acid. 2-Phenylacetamide + H2O <=> Phenylacetic acid + Ammonia (R02540, EC 3.5.1.4). Catalysed by amidase: MUN76_09355, MUN76_14960.
* Benzamide <=> Benzoate. Benzamide + H2O <=> Benzoate + Ammonia (R05590, EC 3.5.1.4). Catalysed by amidase: MUN76_09355, MUN76_14960.
* 1D-chiro-Inositol <=> 1-Keto-D-chiro-inositol. 1D-chiro-Inositol + NAD+ <=> 1-Keto-D-chiro-inositol + NADH + H+ (R09951, EC 1.1.1.369). Catalysed by myo-inositol 2-dehydrogenase / D-chiro-inositol 1-dehydrogenase: MUN76_09365, iolG, MUN76_09500.
* Methanesulfonic acid <=> Sulfite. Methanesulfonic acid + Reduced FMN + Oxygen <=> FMN + Sulfite + H2O + Formaldehyde (R10206, EC 1.14.14.34, 1.14.14.5). Catalysed by FMN reductase: MUN76_10680, MUN76_12580.
* 2,5-Furandicarboxylate <=> 2-Furoate. 2,5-Furandicarboxylate <=> 2-Furoate + CO2 (R10213). Catalysed by 2,5-furandicarboxylate decarboxylase 1: MUN76_08965.
* 6-Aminohexanoate cyclic oligomer <=> [N-(6-Aminohexanoyl)]n. 6-Aminohexanoate cyclic oligomer + H2O <=> [N-(6-Aminohexanoyl)]n (R10978, EC 3.5.1.117). Catalysed by 6-aminohexanoate-oligomer endohydrolase: MUN76_07125.
* [N-(6-Aminohexanoyl)]n <=> N-(6-Aminohexanoyl)-6-aminohexanoate (R10979, EC 3.5.1.117). Catalysed by 6-aminohexanoate-oligomer endohydrolase: MUN76_07125.
* 2,4-Dimethylphenol <=> 4-Hydroxy-3-methylbenzaldehyde. 2,4-Dimethylphenol + 4 Oxidized azurin + H2O <=> 4-Hydroxy-3-methylbenzaldehyde + 4 Reduced azurin + 4 H+ (R11194, EC 1.17.9.1). Catalysed by 4-cresol dehydrogenase (hydroxylating) flavoprotein subunit: MUN76_10360.
* 3,24-Dioxocholest-4-en-26-oyl-CoA <=> 3-Oxochol-4-en-24-oyl-CoA. 3,24-Dioxocholest-4-en-26-oyl-CoA + CoA <=> 3-Oxochol-4-en-24-oyl-CoA + Propanoyl-CoA (R13467, EC 2.3.1.16). Catalysed by acetyl-CoA acyltransferase: MUN76_02685.
* 3,22-Dioxochol-4-en-24-oyl-CoA <=> 3-Oxopregnene-20-carboxyl-CoA. 3,22-Dioxochol-4-en-24-oyl-CoA + CoA <=> 3-Oxopregnene-20-carboxyl-CoA + Acetyl-CoA (R13471, EC 2.3.1.16). Catalysed by acetyl-CoA acyltransferase: MUN76_02685.
* 3-[(3aS,4S,5R,7aS)-5-Hydroxy-7a-methyl-1-oxooctahydro-1H-inden-4-yl]-3-oxopropanoyl-CoA <=> (3aS,4S,5R,7aS)-5-Hydroxy-7a-methyl-1-oxooctahydro-1H-indene-4-carboxyl-CoA + Acetyl-CoA. 3-[(3aS,4S,5R,7aS)-5-Hydroxy-7a-methyl-1-oxooctahydro-1H-inden-4-yl]-3-oxopropanoyl-CoA + CoA <=> (3aS,4S,5R,7aS)-5-Hydroxy-7a-methyl-1-oxooctahydro-1H-indene-4-carboxyl-CoA + Acetyl-CoA (R13479, EC 2.3.1.16). Catalysed by acetyl-CoA acyltransferase: MUN76_02685.
* 9-Carboxy-6-methyl-3,7-dioxononanoyl-CoA <=> 7-Carboxy-4-methyl-5-oxoheptanoyl-CoA. 9-Carboxy-6-methyl-3,7-dioxononanoyl-CoA + CoA <=> 7-Carboxy-4-methyl-5-oxoheptanoyl-CoA + Acetyl-CoA (R13483, EC 2.3.1.16). Catalysed by acetyl-CoA acyltransferase: MUN76_02685.
* Guanidine <=> Carboxyguanidine. ATP + Guanidine + HCO3- <=> ADP + Orthophosphate + Carboxyguanidine (R13626, EC 6.3.4.26). Catalysed by urea/guanidine carboxylase: MUN76_11270.

Other genes on the map:
* kduI (MUN76_08955): 5-dehydro-4-deoxy-D-glucuronate isomerase [K01815; EC 5.3.1.17]
* MUN76_09000: 2Fe-2S iron-sulfur cluster-binding protein [K04755]

Name of this pathway: Microbial metabolism in diverse environments - Leucobacter rhizosphaerae
KEGG pathway lrp01120

Modules complete in this genome:
* Pentose phosphate pathway, non-oxidative phase, fructose-6P => ribose-5P (M00007)
* Phosphate acetyltransferase-acetate kinase pathway, acetyl-CoA => acetate (M00579)
* Methylcitrate cycle (M00982)
